One subsystem of output_orthofinder_from_IAI1 (PaulineGHG/aucomana), a genome-scale metabolic model of an organism or community that the file does not name: 5 reactions and 6 genes.

- N-acetyl-L-ornithine + H2O -> L-ornithine + acetate in the cytosol. acetylornithine deacetylase, encoded by UTI89_C4548.
- 2-oxoglutarate + N-acetyl-L-ornithine <-> N-acetyl-L-glutamate 5-semialdehyde + L-glutamate in the cytosol. succinylornithine transaminase, PLP-dependent, encoded by (UTI89_C1943) or (UTI89_C3862).
- N-acetyl-L-glutamate 5-semialdehyde + NADP+ + phosphate <-> H+ + N-acetylglutamyl-phosphate + NADPH in the cytosol. N-acetyl-gamma-glutamylphosphate reductase, NAD(P)-binding, encoded by UTI89_C4549.
- N-acetyl-L-glutamate + ATP <-> ADP + N-acetylglutamyl-phosphate in the cytosol. acetylglutamate kinase, encoded by UTI89_C4550.
- L-glutamate + acetyl-CoA <-> H+ + N-acetyl-L-glutamate + CoA in the cytosol. fused acetylglutamate kinase homolog (inactive); amino acid N-acetyltransferase, encoded by UTI89_C3219.

Subsystem: L-ornithine biosynthesis I